One subsystem of m9-EX_glc_e7.44-imipenem_60minContext_Model (extrevaro/e-merlin), a genome-scale metabolic model of Pseudomonas putida KT2440: 28 reactions and 40 genes.
The model file names no subsystems; reactions are grouped by the subsystem or pathway that their identifiers have in BiGG, VMH, KEGG or MetaCyc, so a group may be only a fragment of its pathway.

- N2-Acetyl-L-ornithine + H2O → Acetate + Ornithine in the cytosol. Acetylornithine deacetylase (EC 3.5.1.14, 3.5.1.16), encoded by PP_1346 or PP_5186.
- Carbamoyl phosphate + Ornithine → L-Citrulline + H+ + Phosphate in the cytosol. Ornithine carbamoyltransferase (EC 2.1.3.3), encoded by PP_1000 and PP_1079.
- ATP C10H12N5O13P3 + L-Citrulline + L-Aspartate → AMP C10H12N5O7P + N(omega)-(L-Arginino)succinate + H+ + Diphosphate in the cytosol. Argininosuccinate synthase (EC 6.3.4.5), encoded by PP_1088.
- N(omega)-(L-Arginino)succinate ⇌ L-Arginine + Fumarate in the cytosol. Argininosuccinate lyase (EC 4.3.2.1), encoded by PP_0184.
- L-Arginine + H+ + H2O → L-Citrulline + Ammonium in the cytosol. Arginine deiminase (EC 3.5.3.6), encoded by PP_1001.
- L-Citrulline + H+ + Phosphate → Carbamoyl phosphate + Ornithine in the cytosol. Ornithine carbamoyltransferase  catabolic, encoded by PP_1000.
- Ornithine → Ammonium + L-Proline in the cytosol. Ornithine cyclodeaminase (EC 4.3.1.12), encoded by PP_3190 or PP_3533 or PP_4431.
- H+ + Ornithine → CO2 + Putrescine in the cytosol. Ornithine Decarboxylase (EC 4.1.1.17), encoded by PP_0864.
- 2-Oxoglutarate + Putrescine → 4-Aminobutanal + L-Glutamate in the cytosol. Putrescine Transaminase (EC 2.6.1.29, 2.6.1.82), encoded by PP_2180 or PP_5182.
- 4-Aminobutanal + H2O + NAD+ → 4-Aminobutanoate + 2 H+ + NADH in the cytosol. Aminobutyraldehyde dehydrogenase (EC 1.2.1.-, 1.2.1.19, 1.2.1.3), encoded by PP_1481 or PP_2801 or PP_5278.
- 4-Aminobutanoate + 2-Oxoglutarate → L-Glutamate + Succinic semialdehyde in the cytosol. 4-aminobutyrate transaminase (EC 2.6.1.19), encoded by PP_0214 or PP_4108.
- N2-Acetyl-L-ornithine + 2-Oxoglutarate ⇌ N-Acetyl-L-glutamate 5-semialdehyde + L-Glutamate in the cytosol. Acetylornithine transaminase (EC 2.6.1.11), encoded by PP_4481.
- N-Acetyl-L-glutamate 5-semialdehyde + H2O → Acetate + L-Glutamate 5-semialdehyde in the cytosol. N-acetylornithine deacetylase, encoded by PP_5186.
- L-Glutamate 5-semialdehyde → 1-Pyrroline-5-carboxylate + H+ + H2O in the cytosol. L-glutamate 5-semialdehyde dehydratase (spontaneous), encoded by PP_s0001.
- 1-Pyrroline-5-carboxylate + 2 H+ + NADPH → NADP+ + L-Proline in the cytosol. Pyrroline-5-carboxylate reductase (EC 1.5.1.2), encoded by PP_3778 or PP_5095.
- N-Acetyl-L-glutamate 5-semialdehyde + NADP+ + Phosphate ⇌ N-Acetyl-L-glutamyl 5-phosphate + H+ + NADPH in the cytosol. N-acetyl-g-glutamyl-phosphate reductase (EC 1.2.1.38), encoded by PP_0432 or PP_3633.
- ATP C10H12N5O13P3 + L-Glutamate → ADP C10H12N5O10P2 + L-Glutamate 5-phosphate in the cytosol. Glutamate 5-kinase (EC 2.7.2.11), encoded by PP_0691.
- Acetyl-CoA + L-Glutamate → N-Acetyl-L-glutamate + CoA + H+ in the cytosol. N-acetylglutamate synthase (EC 2.3.1.1), encoded by PP_5185.
- N-Acetyl-L-glutamate + ATP C10H12N5O13P3 → N-Acetyl-L-glutamyl 5-phosphate + ADP C10H12N5O10P2 in the cytosol. Acetylglutamate kinase (EC 2.7.2.8), encoded by PP_5289.
- H2O + NADP+ + Succinic semialdehyde → 2 H+ + NADPH + Succinate in the cytosol. Succinate-semialdehyde dehydrogenase (NADP) (EC 1.2.1.16, 1.2.1.79), encoded by PP_0213 or PP_2488 or PP_3151 or PP_4422.
- L-Arginine + Succinyl-CoA → CoA + H+ + N2-Succinyl-L-arginine in the cytosol. Arginine succinyltransferase (EC 2.3.1.109), encoded by PP_4479 and PP_4480.
- 2 H+ + 2 H2O + N2-Succinyl-L-arginine → CO2 + 2 Ammonium + N2-Succinyl-L-ornithine in the cytosol. Succinylarginine dihydrolase (EC 3.5.3.23), encoded by PP_4477.
- 2-Oxoglutarate + N2-Succinyl-L-ornithine → L-Glutamate + N2-Succinyl-L-glutamate 5-semialdehyde in the cytosol. Succinylornithine transaminase (EC 2.6.1.81), encoded by PP_4481.
- H2O + NAD+ + N2-Succinyl-L-glutamate 5-semialdehyde → 2 H+ + NADH + N2-Succinyl-L-glutamate in the cytosol. Succinylglutamic semialdehyde dehydrogenase (EC 1.2.1.71), encoded by PP_4478.
- H2O + N2-Succinyl-L-glutamate → L-Glutamate + Succinate in the cytosol. Succinylglutamate desuccinylase (EC 3.5.1.96), encoded by PP_4475.
- 4 Guanidinobutanoate C5H11N3O2 + H2O → 4-Aminobutanoate + Urea CH4N2O in the cytosol. 4-Guanidinobutanoate amidinohydrolase (EC 3.5.3.7), encoded by PP_4523.
- H+ + 2-Oxoarginine → CO2 + 4-Guanidinobutanal in the cytosol. Oxoarginine decarboxylase (EC 4.1.1.75), encoded by PP_1394 or PP_3723.
- Agmatine + H2O → Putrescine + Urea CH4N2O in the cytosol. Agmatinase (EC 3.5.3.11), encoded by PP_2196.

Genes: PP_1346, PP_5186, PP_4481, PP_0184, PP_1088, PP_s0001, PP_0691, PP_4523, PP_1394, PP_3723, PP_1000, PP_1079, PP_3190, PP_3533, PP_4431, PP_0864, PP_3778, PP_5095, PP_2180, PP_5182, PP_4477, PP_4475, PP_4478, PP_0213, PP_2488, PP_3151, PP_4422, PP_1001, PP_0214, PP_4108, PP_1481, PP_2801, PP_5278, PP_5289, PP_5185, PP_2196, PP_0432, PP_3633, PP_4479, PP_4480

Subsystem: Arginine and proline metabolism